A KEGG organism pathway
Organism: Devosia sp. I507 (Prokaryotes > Bacteria > Alphaproteobacteria > Devosia)
Derived from the reference map by orthology, which does not show that the pathway is active here.

## Reaction sequence 1
1) Acetyl-CoA + Oxaloacetate <=> Citrate. Citrate + CoA <=> Acetyl-CoA + H2O + Oxaloacetate (R00351, EC 2.3.3.1, 2.3.3.5). Catalysed by citrate synthase: gltA (C4375_18055), C4375_02990, C4375_02995; 2-methylcitrate synthase: C4375_05945.
2) Citrate <=> cis-Aconitate. Citrate <=> cis-Aconitate + H2O (R01325, EC 4.2.1.3). Catalysed by aconitate hydratase: acnA (C4375_08130).
3) cis-Aconitate <=> Isocitrate. Isocitrate <=> cis-Aconitate + H2O (R01900, EC 4.2.1.3). Catalysed by aconitate hydratase: acnA.
4) Isocitrate => Glyoxylate. Isocitrate <=> Succinate + Glyoxylate (R00479, EC 4.1.3.1). Catalysed by isocitrate/methylisocitrate lyase: C4375_07570.
5) Acetyl-CoA + Glyoxylate <=> (S)-Malate. (S)-Malate + CoA <=> Acetyl-CoA + H2O + Glyoxylate (R00472, EC 2.3.3.9). Catalysed by malate synthase: C4375_13195.
6) (S)-Malate <=> Oxaloacetate. (S)-Malate + NAD+ <=> Oxaloacetate + NADH + H+ (R00342, EC 1.1.1.37). Catalysed by malate dehydrogenase: mdh (C4375_12750).

## Further reactions
- Acetyl-CoA => Acetoacetyl-CoA. 2 Acetyl-CoA <=> CoA + Acetoacetyl-CoA (R00238, EC 2.3.1.9). Catalysed by acetyl-CoA C-acetyltransferase: C4375_05485, C4375_10150, C4375_10260.
- 2-Phosphoglycolate => Glycolate. 2-Phosphoglycolate + H2O <=> Glycolate + Orthophosphate (R01334, EC 3.1.3.18). Catalysed by phosphoglycolate phosphatase: C4375_16865.
- Hydrogen peroxide => Oxygen. 2 Hydrogen peroxide <=> Oxygen + 2 H2O (R00009, EC 1.11.1.6). Catalysed by catalase: C4375_10590.
- Glycine => L-Serine. 5,10-Methylenetetrahydrofolate + Glycine + H2O <=> Tetrahydrofolate + L-Serine (R00945, EC 2.1.2.1). Catalysed by glycine hydroxymethyltransferase: glyA (C4375_19260).
- Hydroxypyruvate => D-Glycerate. D-Glycerate + NAD+ <=> Hydroxypyruvate + NADH + H+ (R01388, EC 1.1.1.26, 1.1.1.81). Catalysed by glyoxylate reductase: C4375_06245; glyoxylate/hydroxypyruvate reductase: C4375_04425.
- Hydroxypyruvate => D-Glycerate. D-Glycerate + NADP+ <=> Hydroxypyruvate + NADPH + H+ (R01392, EC 1.1.1.79, 1.1.1.81). Catalysed by glyoxylate/hydroxypyruvate reductase: C4375_04425.
- Glycine => Ammonia. Glycine + Tetrahydrofolate + NAD+ <=> 5,10-Methylenetetrahydrofolate + Ammonia + CO2 + NADH + H+ (R01221, EC 1.4.1.27). Catalysed by glycine cleavage system P protein (glycine dehydrogenase) subunit 1: C4375_02775; glycine cleavage system P protein (glycine dehydrogenase) subunit 2: C4375_02780; dihydrolipoyl dehydrogenase: lpdA (C4375_17730), C4375_12795; glycine cleavage system T protein (aminomethyltransferase): gcvT (C4375_02765); glycine cleavage system H protein: gcvH (C4375_02770).
- Glycolate <=> Glyoxylate. Glycolate + NADP+ <=> Glyoxylate + NADPH + H+ (R00465, EC 1.1.1.79). Catalysed by glyoxylate/hydroxypyruvate reductase: C4375_04425.
- Glycolate <=> Glyoxylate. Glycolate + NAD+ <=> Glyoxylate + NADH + H+ (R00717, EC 1.1.1.26). Catalysed by glyoxylate reductase: C4375_06245.
- L-Glutamate => L-Glutamine. ATP + L-Glutamate + Ammonia <=> ADP + Orthophosphate + L-Glutamine (R00253, EC 6.3.1.2). Catalysed by glutamine synthetase: glnA (C4375_18285), C4375_12445.
- Hydroxypyruvate <=> 2-Hydroxy-3-oxopropanoate (R01394, EC 5.3.1.22). Catalysed by hydroxypyruvate isomerase: C4375_02140, C4375_10040.
- D-Glycerate => 2-Phospho-D-glycerate. D-Glycerate + ATP <=> 2-Phospho-D-glycerate + ADP (R08572, EC 2.7.1.165). Catalysed by glycerate 2-kinase: C4375_06060.
- Acetate => Acetyl-CoA. ATP + Acetate + CoA <=> AMP + Diphosphate + Acetyl-CoA (R00235, EC 6.2.1.1). Catalysed by acetyl-CoA synthetase: acs (C4375_15095).
- 4-Hydroxy-2-oxoglutarate <=> Pyruvate + Glyoxylate (R00470, EC 4.1.3.42). Catalysed by 2-dehydro-3-deoxyphosphogluconate aldolase / (4S)-4-hydroxy-2-oxoglutarate aldolase: C4375_09825.
- N-Formylderivatives => Formate. 10-Formyltetrahydrofolate + H2O <=> Formate + Tetrahydrofolate (R00944, EC 3.5.1.10). Catalysed by formyltetrahydrofolate deformylase: purU (C4375_08615).
- N-Formylderivatives => Formate. L-Formylkynurenine + H2O <=> Formate + L-Kynurenine (R01959, EC 3.5.1.9). Catalysed by arylformamidase: C4375_10400.

## Compounds on the reference map, across all species
Oxygen; CO2; Ammonia; Pyruvate; Acetyl-CoA; L-Glutamate; 2-Oxoglutarate; Hydrogen peroxide; Acetate; Oxaloacetate; Glycine; Succinate; Glyoxylate; Formate; L-Glutamine; L-Serine; Succinyl-CoA; Propanoyl-CoA; Glycerone phosphate; Butanoyl-CoA; (S)-Malate; Citrate; Glycolate; Hydroxypyruvate; 3-Phospho-D-glycerate; Oxalate; D-Glycerate; Glycolaldehyde; Isocitrate; Oxalyl-CoA; Acetoacetyl-CoA; cis-Aconitate; meso-Tartaric acid; 2-Phospho-D-glycerate; (S)-Methylmalonyl-CoA; Formyl-CoA; Crotonoyl-CoA; Pentanoyl-CoA; (R,R)-Tartaric acid; Dihydroxyfumarate; 2-Phosphoglycolate; 4-Hydroxy-2-oxoglutarate; 2-Hydroxy-3-oxopropanoate; D-Ribulose 1,5-bisphosphate; (R)-Methylmalonyl-CoA; Ethylene glycol; Mesaconate; 3-Ethylmalate; 3-Oxalomalate; 3-Propylmalate; Formyl phosphate; 2-Hydroxy-3-oxoadipate; 2-Hydroxy-3-oxosuccinate; trans-2,3-Epoxysuccinate; (R)-3-Hydroxybutanoyl-CoA; L-threo-3-Methylaspartate; L-Malyl-CoA; L-erythro-3-Methylmalyl-CoA; 2-Methylfumaryl-CoA; N-Formylderivatives; (2S)-Ethylmalonyl-CoA; (2S)-Methylsuccinyl-CoA; (2R)-Ethylmalonyl-CoA; D-Ribulose 1-phosphate

The pathway described above: Glyoxylate and dicarboxylate metabolism - Devosia sp. I507
KEGG pathway dei00630
Class: Metabolism > Carbohydrate metabolism

## Modules complete in this genome
- Glyoxylate cycle (M00012)
- Glycine cleavage system (M00621)

## Related pathways
- Glycolysis / Gluconeogenesis; Citrate cycle (TCA cycle); Pentose phosphate pathway; Ascorbate and aldarate metabolism; Fatty acid degradation; Purine metabolism; Alanine, aspartate and glutamate metabolism; Glycine, serine and threonine metabolism; Pyruvate metabolism; Carbon fixation by Calvin cycle; Vitamin B6 metabolism; Nitrogen metabolism
